Latilactobacillus_curvatus_ELA214388_testmultiplegenomes (TheMEMOLab/SalmonMicrobialGenomeAtlas_SMGA): Glyoxylate and dicarboxylate metabolism
Organism: Latilactobacillus curvatus
3 reactions and 2 genes.

reaction | equation | compartment | EC | gene rule | PMID
Phosphoglycolate Phosphatase | 2-phosphonatoglycolate(3-) + H2O -> glycolate + phosphate | cytosol | 3.1.3.18 | Latilactobacillus_curvatus_ELA214388__testmultiplegenomes.RAST.CDS.1665 | -
tartronate semialdehyde reductase irreversible | 2-Hydroxy-3-oxopropanoate + H+ + NADH -> D-glycerate + NAD+ | cytosol | - | Latilactobacillus_curvatus_ELA214388__testmultiplegenomes.RAST.CDS.1233 | -
tartronate semialdehyde reductase, NADP | 2-Hydroxy-3-oxopropanoate + H+ + NADPH <-> D-glycerate + NADP+ | cytosol | - | Latilactobacillus_curvatus_ELA214388__testmultiplegenomes.RAST.CDS.1233 | -